A KEGG organism pathway
Organism: Carnobacterium viridans (Prokaryotes > Bacteria > Bacilli > Carnobacterium)
Projected from a reference pathway through KEGG orthologs, so not all of it need apply to this organism.
Only part of this genome's gene assignments is listed here.

Reaction sequence 1:
1. alpha-D-Glucose => alpha-D-Glucose 6-phosphate. ATP + alpha-D-Glucose <=> ADP + alpha-D-Glucose 6-phosphate (R01786, EC 2.7.1.2). Catalysed by glucokinase: LHA31_00255.
2. alpha-D-Glucose 6-phosphate <=> D-Fructose 6-phosphate (R13199, EC 5.3.1.9). Catalysed by glucose-6-phosphate isomerase: LHA31_04405.
3. D-Fructose 6-phosphate => D-Fructose 1,6-bisphosphate. ATP + D-Fructose 6-phosphate <=> ADP + D-Fructose 1,6-bisphosphate (R00756, EC 2.7.1.11). Catalysed by 6-phosphofructokinase 1: pfkA (LHA31_01715).
4. D-Fructose 1,6-bisphosphate <=> Glycerone phosphate + D-Glyceraldehyde 3-phosphate (R01068, EC 4.1.2.13). Catalysed by fructose-bisphosphate aldolase, class I: LHA31_09000.
5. Glycerone phosphate <=> D-Glyceraldehyde 3-phosphate. D-Glyceraldehyde 3-phosphate <=> Glycerone phosphate (R01015, EC 5.3.1.1). Catalysed by triosephosphate isomerase (TIM): tpiA (LHA31_05130).
6. D-Glyceraldehyde 3-phosphate <=> 3-Phospho-D-glyceroyl phosphate. D-Glyceraldehyde 3-phosphate + Orthophosphate + NAD+ <=> 3-Phospho-D-glyceroyl phosphate + NADH + H+ (R01061, EC 1.2.1.12). Catalysed by glyceraldehyde 3-phosphate dehydrogenase (phosphorylating): gap (LHA31_05140), gap (LHA31_07455), gap (LHA31_08110).
7. 3-Phospho-D-glyceroyl phosphate <=> 3-Phospho-D-glycerate. ATP + 3-Phospho-D-glycerate <=> ADP + 3-Phospho-D-glyceroyl phosphate (R01512, EC 2.7.2.3). Catalysed by phosphoglycerate kinase: LHA31_05135.
8. 3-Phospho-D-glycerate <=> 2-Phospho-D-glycerate. 2-Phospho-D-glycerate <=> 3-Phospho-D-glycerate (R01518, EC 5.4.2.11, 5.4.2.12). Catalysed by 2,3-bisphosphoglycerate-dependent phosphoglycerate mutase: LHA31_08430, gpmA (LHA31_09995); 2,3-bisphosphoglycerate-independent phosphoglycerate mutase: gpmI (LHA31_05125).
9. 2-Phospho-D-glycerate <=> Phosphoenolpyruvate. 2-Phospho-D-glycerate <=> Phosphoenolpyruvate + H2O (R00658, EC 4.2.1.11). Catalysed by enolase 1/2/3: eno (LHA31_05120).
10. Phosphoenolpyruvate => Pyruvate. ATP + Pyruvate <=> ADP + Phosphoenolpyruvate (R00200, EC 2.7.1.40). Catalysed by pyruvate kinase: pyk (LHA31_01710).

Reaction sequence 2:
1. beta-D-Glucose 6-phosphate => D-Glucono-1,5-lactone 6-phosphate. beta-D-Glucose 6-phosphate + NADP+ <=> D-Glucono-1,5-lactone 6-phosphate + NADPH + H+ (R02736, EC 1.1.1.363, 1.1.1.49). Catalysed by glucose-6-phosphate 1-dehydrogenase: zwf (LHA31_00175). Alternatively: beta-D-Glucose 6-phosphate + NAD+ <=> D-Glucono-1,5-lactone 6-phosphate + NADH + H+ (R10907, EC 1.1.1.363). Catalysed by glucose-6-phosphate 1-dehydrogenase: zwf.
2. D-Glucono-1,5-lactone 6-phosphate => 6-Phospho-D-gluconate. D-Glucono-1,5-lactone 6-phosphate + H2O <=> 6-Phospho-D-gluconate (R02035, EC 3.1.1.31). Catalysed by 6-phosphogluconolactonase: LHA31_10700.
3. 6-Phospho-D-gluconate => D-Ribulose 5-phosphate. 6-Phospho-D-gluconate + NADP+ <=> D-Ribulose 5-phosphate + CO2 + NADPH + H+ (R01528, EC 1.1.1.44). Catalysed by 6-phosphogluconate dehydrogenase: gndA (LHA31_03645), gnd (LHA31_08980). Alternatively: 6-Phospho-D-gluconate + NAD+ <=> D-Ribulose 5-phosphate + CO2 + NADH + H+ (R10221, EC 1.1.1.343). Catalysed by 6-phosphogluconate dehydrogenase: gndA, gnd.

Reaction sequence 3:
1. Glycine + Lipoylprotein <=> [Protein]-S8-aminomethyldihydrolipoyllysine + CO2 (R03425, EC 1.4.4.2). Catalysed by glycine cleavage system P protein (glycine dehydrogenase) subunit 1: gcvPA (LHA31_10515); glycine cleavage system P protein (glycine dehydrogenase) subunit 2: gcvPB (LHA31_10520).
2. [Protein]-S8-aminomethyldihydrolipoyllysine + Tetrahydrofolate <=> Dihydrolipoylprotein + 5,10-Methylenetetrahydrofolate + Ammonia (R04125, EC 2.1.2.10). Catalysed by glycine cleavage system T protein (aminomethyltransferase): gcvT (LHA31_10505).
3. Dihydrolipoylprotein => Lipoylprotein. Dihydrolipoylprotein + NAD+ <=> Lipoylprotein + NADH + H+ (R03815, EC 1.8.1.4). Catalysed by dihydrolipoyl dehydrogenase: lpdA (LHA31_02155), lpdA (LHA31_11915).
4. From the substrate of step 2: Glycine + Tetrahydrofolate => Ammonia + 5,10-Methylenetetrahydrofolate. Glycine + Tetrahydrofolate + NAD+ <=> 5,10-Methylenetetrahydrofolate + Ammonia + CO2 + NADH + H+ (R01221, EC 1.4.1.27). Catalysed by glycine cleavage system P protein (glycine dehydrogenase) subunit 1: gcvPA; glycine cleavage system P protein (glycine dehydrogenase) subunit 2: gcvPB; dihydrolipoyl dehydrogenase: lpdA; glycine cleavage system T protein (aminomethyltransferase): gcvT; glycine cleavage system H protein: LHA31_04905.

Reaction sequence 4:
1. L-Serine => O-Acetyl-L-serine. L-Serine + Acetyl-CoA <=> O-Acetyl-L-serine + CoA (R00586, EC 2.3.1.30). Catalysed by serine O-acetyltransferase: cysE (LHA31_06995).
2. O-Acetyl-L-serine + Hydrogen sulfide => L-Cysteine. O-Acetyl-L-serine + Hydrogen sulfide <=> L-Cysteine + Acetate (R00897, EC 2.5.1.47). Catalysed by cysteine synthase: cysK (LHA31_06070).

Reaction sequence 5 (genes listed for only part of it):
1. beta-D-Glucose 6-phosphate => D-Glucono-1,5-lactone 6-phosphate. Reaction R02736 (zwf), as in step 1 of reaction sequence 2. Alternatively: Reaction R10907 (zwf), as in step 1 of reaction sequence 2.
2. D-Glucono-1,5-lactone 6-phosphate => 6-Phospho-D-gluconate. Reaction R02035 (LHA31_10700), as in step 2 of reaction sequence 2.
3. 6-Phospho-D-gluconate => D-Ribulose 5-phosphate. Reaction R01528 (gndA, gnd), as in step 3 of reaction sequence 2. Alternatively: Reaction R10221 (gndA, gnd), as in step 3 of reaction sequence 2.
4. D-Ribulose 5-phosphate <=> D-Xylulose 5-phosphate (R01529, EC 5.1.3.1). Catalysed by ribulose-phosphate 3-epimerase: rpe (LHA31_01865).
5. From the product of step 3: D-Ribulose 5-phosphate <=> D-Ribose 5-phosphate. Reaction R01056.
6. D-Ribose 5-phosphate + D-Xylulose 5-phosphate <=> Sedoheptulose 7-phosphate + D-Glyceraldehyde 3-phosphate. Sedoheptulose 7-phosphate + D-Glyceraldehyde 3-phosphate <=> D-Ribose 5-phosphate + D-Xylulose 5-phosphate (R01641, EC 2.2.1.1). Catalysed by transketolase: tkt (LHA31_01410), tkt (LHA31_11655).
7. Sedoheptulose 7-phosphate + D-Glyceraldehyde 3-phosphate <=> D-Erythrose 4-phosphate + D-Fructose 6-phosphate. Reaction R08575.
8. D-Erythrose 4-phosphate + D-Xylulose 5-phosphate <=> D-Fructose 6-phosphate + D-Glyceraldehyde 3-phosphate. D-Fructose 6-phosphate + D-Glyceraldehyde 3-phosphate <=> D-Erythrose 4-phosphate + D-Xylulose 5-phosphate (R01067, EC 2.2.1.1). Catalysed by transketolase: tkt.
9. D-Fructose 6-phosphate <=> alpha-D-Glucose 6-phosphate. Reaction R13199 (LHA31_04405), as in step 2 of reaction sequence 1.
10. alpha-D-Glucose 6-phosphate <=> beta-D-Glucose 6-phosphate (R02739, EC 5.3.1.9). Catalysed by glucose-6-phosphate isomerase: LHA31_04405.

Reaction sequence 6 (genes listed for only part of it):
1. 3-Phospho-D-glycerate => 3-Phosphonooxypyruvate. 3-Phospho-D-glycerate + NAD+ <=> 3-Phosphonooxypyruvate + NADH + H+ (R01513, EC 1.1.1.95). Catalysed by D-3-phosphoglycerate dehydrogenase / 2-oxoglutarate reductase: LHA31_07925.
2. 3-Phosphonooxypyruvate => O-Phospho-L-serine. O-Phospho-L-serine + 2-Oxoglutarate <=> 3-Phosphonooxypyruvate + L-Glutamate (R04173, EC 2.6.1.52). Catalysed by phosphoserine aminotransferase: serC (LHA31_05020).
3. O-Phospho-L-serine => L-Serine. Reaction R00582.

Further reactions:
  Acetyl-CoA => Malonyl-CoA. ATP + Acetyl-CoA + HCO3- <=> ADP + Orthophosphate + Malonyl-CoA (R00742, EC 6.4.1.2). Catalysed by acetyl-CoA carboxylase, biotin carboxylase subunit: LHA31_00430; acetyl-CoA carboxylase carboxyl transferase subunit alpha: LHA31_00440; acetyl-CoA carboxylase carboxyl transferase subunit beta: accD (LHA31_00435); acetyl-CoA carboxylase biotin carboxyl carrier protein: accB (LHA31_00420).
  Crotonoyl-CoA <=> (S)-3-Hydroxybutanoyl-CoA. (S)-3-Hydroxybutanoyl-CoA <=> Crotonoyl-CoA + H2O (R03026, EC 4.2.1.150). Catalysed by short-chain-enoyl-CoA hydratase: LHA31_08550.
  Acetoacetyl-CoA <=> Acetyl-CoA. 2 Acetyl-CoA <=> CoA + Acetoacetyl-CoA (R00238, EC 2.3.1.9). Catalysed by acetyl-CoA C-acetyltransferase: LHA31_00145, LHA31_08535.
  Pyruvate => Phosphoenolpyruvate. ATP + Pyruvate + H2O <=> AMP + Phosphoenolpyruvate + Orthophosphate (R00199, EC 2.7.9.2). Catalysed by pyruvate, water dikinase: LHA31_07960, LHA31_07980.
  D-Erythrose 4-phosphate + Glycerone phosphate => Sedoheptulose 1,7-bisphosphate. Sedoheptulose 1,7-bisphosphate <=> Glycerone phosphate + D-Erythrose 4-phosphate (R01829, EC 4.1.2.13). Catalysed by fructose-bisphosphate aldolase, class I: LHA31_09000.
  Pyruvate => Oxaloacetate. ATP + Pyruvate + HCO3- <=> ADP + Orthophosphate + Oxaloacetate (R00344, EC 6.4.1.1). Catalysed by pyruvate carboxylase: LHA31_02125.
  Acetyl phosphate <=> Acetyl-CoA. Acetyl-CoA + Orthophosphate <=> CoA + Acetyl phosphate (R00230, EC 2.3.1.8). Catalysed by phosphate acetyltransferase: pta (LHA31_09790).
  Formate + Tetrahydrofolate => 10-Formyltetrahydrofolate. Tetrahydrofolate + Formate + ATP <=> ADP + Orthophosphate + 10-Formyltetrahydrofolate (R00943, EC 6.3.4.3). Catalysed by formate--tetrahydrofolate ligase: LHA31_09595.
  10-Formyltetrahydrofolate => 5,10-Methenyltetrahydrofolate. 5,10-Methenyltetrahydrofolate + H2O <=> 10-Formyltetrahydrofolate + H+ (R01655, EC 3.5.4.9). Catalysed by methylenetetrahydrofolate dehydrogenase (NADP+) / methenyltetrahydrofolate cyclohydrolase: folD (LHA31_03695).
  5,10-Methenyltetrahydrofolate => 5,10-Methylenetetrahydrofolate. 5,10-Methylenetetrahydrofolate + NADP+ <=> 5,10-Methenyltetrahydrofolate + NADPH (R01220, EC 1.5.1.5). Catalysed by methylenetetrahydrofolate dehydrogenase (NADP+) / methenyltetrahydrofolate cyclohydrolase: folD.
  Oxaloacetate => Phosphoenolpyruvate. ATP + Oxaloacetate <=> ADP + Phosphoenolpyruvate + CO2 (R00341, EC 4.1.1.49). Catalysed by phosphoenolpyruvate carboxykinase (ATP): LHA31_00080.
  Pyruvate => Acetyl-CoA. Pyruvate + CoA + NAD+ <=> Acetyl-CoA + CO2 + NADH + H+ (R00209, EC 1.2.1.104). Catalysed by pyruvate dehydrogenase E1 component subunit alpha: pdhA (LHA31_02175); pyruvate dehydrogenase E1 component subunit beta: LHA31_02170; dihydrolipoyl dehydrogenase: lpdA; pyruvate dehydrogenase E2 component (dihydrolipoyllysine-residue acetyltransferase): LHA31_02160.
  (S)-3-Hydroxybutanoyl-CoA <=> Acetoacetyl-CoA. (S)-3-Hydroxybutanoyl-CoA + NADP+ <=> Acetoacetyl-CoA + NADPH + H+ (R01976, EC 1.1.1.157). Catalysed by 3-hydroxybutyryl-CoA dehydrogenase: LHA31_08545.
  2-Oxoglutarate => Succinyl-CoA. 2-Oxoglutarate + CoA + NAD+ <=> Succinyl-CoA + CO2 + NADH + H+ (R08549, EC 1.2.1.105). Catalysed by dihydrolipoyl dehydrogenase: lpdA.
  alpha-D-Glucose 6-phosphate <=> beta-D-Fructose 6-phosphate (R02740, EC 5.3.1.9). Catalysed by glucose-6-phosphate isomerase: LHA31_04405.
  Ammonia => Carbamoyl phosphate. ATP + Ammonia + HCO3- <=> ADP + Carbamoyl phosphate + H2O (R00150, EC 2.7.2.2). Catalysed by carbamate kinase: arcC (LHA31_09345).
  Formaldehyde => Formate. Glutathione + Formaldehyde <=> S-(Hydroxymethyl)glutathione (R06982, EC 4.4.1.22). Catalysed by S-(hydroxymethyl)glutathione synthase: gfa (LHA31_07905).
  Formaldehyde => Formate. S-(Hydroxymethyl)glutathione + NAD+ <=> S-Formylglutathione + NADH + H+ (R06983, EC 1.1.1.284). Catalysed by S-(hydroxymethyl)glutathione dehydrogenase / alcohol dehydrogenase: LHA31_06305, LHA31_06410, LHA31_07900.
  Links beta-D-Glucose and D-Glucono-1,5-lactone. beta-D-Glucose + NAD+ <=> D-Glucono-1,5-lactone + NADH + H+ (R01520, EC 1.1.1.47). Catalysed by glucose 1-dehydrogenase: LHA31_10000.
  Links beta-D-Glucose and D-Glucono-1,5-lactone. beta-D-Glucose + NADP+ <=> D-Glucono-1,5-lactone + NADPH + H+ (R01521, EC 1.1.1.47). Catalysed by glucose 1-dehydrogenase: LHA31_10000.

The pathway described above: Carbon metabolism - Carnobacterium viridans
KEGG pathway cvd01200
Class: Pathway map

Carbon metabolism is the most basic aspect of life. This map presents an overall view of central carbon metabolism, where the number of carbons is shown for each compound denoted by a circle, excluding a cofactor (CoA, CoM, THF, or THMPT) that is replaced by an asterisk. The map contains carbon utilization pathways of glycolysis (map00010), pentose phosphate pathway (map00030), and citrate cycle (map00020), and six known carbon fixation pathways (map00710 and map00720) as well as some pathways of methane metabolism (map00680). The six carbon fixation pathways are: (1) reductive pentose phosphate cycle (Calvin cycle) in plants and cyanobacteria that perform oxygenic photosynthesis, (2) reductive citrate cycle in photosynthetic green sulfur bacteria and some chemolithoautotrophs, (3) 3-hydroxypropionate bi-cycle in photosynthetic green nonsulfur bacteria, two variants of 4-hydroxybutyrate pathways in Crenarchaeota called (4) hydroxypropionate-hydroxybutyrate cycle and (5) dicarboxylate-hydroxybutyrate cycle, and (6) reductive acetyl-CoA pathway in methanogenic bacteria.

Modules complete in this genome:
  Cysteine biosynthesis, serine => cysteine (M00021)
  Glycolysis, core module involving three-carbon compounds (M00002)
  Pentose phosphate pathway, oxidative phase, glucose-6P => ribulose-5P (M00006)
  Glycolysis (Embden-Meyerhof pathway), glucose => pyruvate (M00001)
  Glycine cleavage system (M00621)
  Phosphate acetyltransferase-acetate kinase pathway, acetyl-CoA => acetate (M00579)
  Pyruvate oxidation, pyruvate => acetyl-CoA (M00307)
